iRC1080 (opencobra/m_model_collection): Fatty acid oxidation
Organism: an organism or community that the file does not name
17 reactions and 11 genes.
The model file names no subsystems; reactions are grouped by the subsystem or pathway that their identifiers have in BiGG, VMH, KEGG or MetaCyc, so a group may be only a fragment of its pathway.

1. gamma-Linolenoyl-CoA hydrolase (18:3(6Z,9Z,12Z)) (FACOAE1836Z9Z12Z), EC 3.1.2.2
   H2O + gamma-linolenoyl-CoA -> H+ + CoA + gamma-linolenic acid  (cytosol)
   Genes: CRv4_Au5.s1.g1713.t1 [CRv4_Au5_DOT_s1_DOT_g1713_DOT_t1]

2. alpha-Linolenoyl-CoA hydrolase (18:3(9Z,12Z,15Z)) (FACOAE1839Z12Z15Z), EC 3.1.2.2
   H2O + alpha-Linolenoyl-CoA -> H+ + alpha-Linolenic acid, C18:3, n-3 + CoA  (cytosol)
   Genes: CRv4_Au5.s1.g1713.t1 [CRv4_Au5_DOT_s1_DOT_g1713_DOT_t1]

3. acetyl-CoA C-acyltransferase (C10:0) (ACACT4m), EC 2.3.1.16, 2.3.1.9
   Octanoyl-CoA (n-C8:0CoA) + Acetyl-CoA -> CoA + 3-Oxodecanoyl-CoA  (mitochondria)
   Genes: CRv4_Au5.s17.g7516.t1 [CRv4_Au5_DOT_s17_DOT_g7516_DOT_t1]

4. 3-hydroxyacyl-CoA dehydrogenase (C10:0) (HACD4m), EC 1.1.1.211, 1.1.1.35
   NADH + H+ + 3-Oxodecanoyl-CoA <-> (S)-3-Hydroxydecanoyl-CoA + NAD+  (mitochondria)
   Genes: CRv4_Au5.s16.g6952.t1 [CRv4_Au5_DOT_s16_DOT_g6952_DOT_t1] or CRv4_Au5.s17.g7577.t1 [CRv4_Au5_DOT_s17_DOT_g7577_DOT_t1] or CRv4_Au5.s6.g13556.t1 [CRv4_Au5_DOT_s6_DOT_g13556_DOT_t1] or CRv4_Au5.s6.g13557.t1 [CRv4_Au5_DOT_s6_DOT_g13557_DOT_t1]

5. enoyl-CoA hydratase (C10:0) (ECOAH4m), EC 4.2.1.17, 4.2.1.74
   (S)-3-Hydroxydecanoyl-CoA <-> trans-Dec-2-enoyl-CoA + H2O  (mitochondria)
   Genes: CRv4_Au5.s10.g896.t1 [CRv4_Au5_DOT_s10_DOT_g896_DOT_t1]

6. trans-2-enoyl-CoA reductase (NADPH) (C10:0) (ACOAR4m), EC 1.3.1.8
   trans-Dec-2-enoyl-CoA + NADPH + H+ -> Decanoyl-CoA (n-C10:0CoA) + NADP+  (mitochondria)
   Genes: CRv4_Au5.s14.g5362.t1 [CRv4_Au5_DOT_s14_DOT_g5362_DOT_t1]

7. acetyl-CoA C-acyltransferase (C12:0) (ACACT5m), EC 2.3.1.9
   Decanoyl-CoA (n-C10:0CoA) + Acetyl-CoA -> CoA + 3-Oxododecanoyl-CoA  (mitochondria)
   Genes: CRv4_Au5.s17.g7516.t1 [CRv4_Au5_DOT_s17_DOT_g7516_DOT_t1]

8. 3-hydroxyacyl-CoA dehydrogenase (C12:0) (HACD5m), EC 1.1.1.211, 1.1.1.35
   NADH + H+ + 3-Oxododecanoyl-CoA <-> NAD+ + (S)-3-Hydroxydodecanoyl-CoA  (mitochondria)
   Genes: CRv4_Au5.s16.g6952.t1 [CRv4_Au5_DOT_s16_DOT_g6952_DOT_t1] or CRv4_Au5.s17.g7577.t1 [CRv4_Au5_DOT_s17_DOT_g7577_DOT_t1] or CRv4_Au5.s6.g13556.t1 [CRv4_Au5_DOT_s6_DOT_g13556_DOT_t1] or CRv4_Au5.s6.g13557.t1 [CRv4_Au5_DOT_s6_DOT_g13557_DOT_t1]

9. enoyl-CoA hydratase (C12:0) (ECOAH5m), EC 4.2.1.17, 4.2.1.74
   (S)-3-Hydroxydodecanoyl-CoA <-> trans-Dodec-2-enoyl-CoA + H2O  (mitochondria)
   Genes: CRv4_Au5.s10.g896.t1 [CRv4_Au5_DOT_s10_DOT_g896_DOT_t1]

10. trans-2-enoyl-CoA reductase (NADPH) (C12:0) (ACOAR5m), EC 1.3.1.38, 1.3.1.8
   trans-Dodec-2-enoyl-CoA + NADPH + H+ -> NADP+ + Dodecanoyl-CoA (n-C12:0CoA)  (mitochondria)
   Genes: CRv4_Au5.s14.g5362.t1 [CRv4_Au5_DOT_s14_DOT_g5362_DOT_t1]

11. acetyl-CoA C-acyltransferase (C14:0) (ACACT6m), EC 2.3.1.16, 2.3.1.9
   Dodecanoyl-CoA (n-C12:0CoA) + Acetyl-CoA -> CoA + 3-Oxotetradecanoyl-CoA  (mitochondria)
   Genes: CRv4_Au5.s17.g7516.t1 [CRv4_Au5_DOT_s17_DOT_g7516_DOT_t1]

12. 3-hydroxyacyl-CoA dehydrogenase (C14:0) (HACD6m), EC 1.1.1.211, 1.1.1.35
   NADH + H+ + 3-Oxotetradecanoyl-CoA <-> NAD+ + (S)-3-Hydroxytetradecanoyl-CoA  (mitochondria)
   Genes: CRv4_Au5.s16.g6952.t1 [CRv4_Au5_DOT_s16_DOT_g6952_DOT_t1] or CRv4_Au5.s17.g7577.t1 [CRv4_Au5_DOT_s17_DOT_g7577_DOT_t1] or CRv4_Au5.s6.g13556.t1 [CRv4_Au5_DOT_s6_DOT_g13556_DOT_t1] or CRv4_Au5.s6.g13557.t1 [CRv4_Au5_DOT_s6_DOT_g13557_DOT_t1]

13. acetyl-CoA C-acyltransferase (C16:0) (ACACT7m), EC 2.3.1.155, 2.3.1.16, 2.3.1.9
   Acetyl-CoA + Tetradecanoyl-CoA (n-C14:0CoA) -> CoA + 3-Oxohexadecanoyl-CoA  (mitochondria)
   Genes: CRv4_Au5.s17.g7516.t1 [CRv4_Au5_DOT_s17_DOT_g7516_DOT_t1]

14. trans-2-enoyl-CoA reductase (NADPH) (C6:0) (ACOAR2m), EC 1.3.1.8
   trans-Hex-2-enoyl-CoA + NADPH + H+ -> NADP+ + Hexanoyl-CoA (n-C6:0CoA)  (mitochondria)
   Genes: CRv4_Au5.s14.g5362.t1 [CRv4_Au5_DOT_s14_DOT_g5362_DOT_t1]

15. trans-2-enoyl-CoA reductase (NADPH) (C16:0) (ACOAR7m), EC 1.3.1.38, 1.3.1.8
   trans-Hexadec-2-enoyl-CoA + NADPH + H+ -> NADP+ + Palmitoyl-CoA (n-C16:0CoA)  (mitochondria)
   Genes: CRv4_Au5.s14.g5362.t1 [CRv4_Au5_DOT_s14_DOT_g5362_DOT_t1]

16. electron transfer flavoprotein (ETF)
   FADH2 + Electron transfer flavoprotein oxidized -> Electron transfer flavoprotein reduced + FAD  (mitochondria)
   Genes: CRv4_Au5.s16.g6812.t1 [CRv4_Au5_DOT_s16_DOT_g6812_DOT_t1] and CRv4_Au5.s27.g10043.t1 [CRv4_Au5_DOT_s27_DOT_g10043_DOT_t1]

17. Electron transfer flavoprotein-ubiquinone oxidoreductase (ETFQO)
   Electron transfer flavoprotein reduced + Ubiquinone -> Ubiquinol + Electron transfer flavoprotein oxidized  (mitochondria)
   Genes: CRv4_Au5.s2.g8686.t1 [CRv4_Au5_DOT_s2_DOT_g8686_DOT_t1]

Genes: CRv4_Au5.s1.g1713.t1, CRv4_Au5.s16.g6812.t1, CRv4_Au5.s27.g10043.t1, CRv4_Au5.s2.g8686.t1, CRv4_Au5.s17.g7516.t1, CRv4_Au5.s14.g5362.t1, CRv4_Au5.s10.g896.t1, CRv4_Au5.s16.g6952.t1, CRv4_Au5.s17.g7577.t1, CRv4_Au5.s6.g13556.t1, CRv4_Au5.s6.g13557.t1